# Biosynthesis of cofactors - Mycobacterium tuberculosis variant bovis BCG Korea 1168P (part 1 of 2)
KEGG pathway mbk01240
Organism: Mycobacterium tuberculosis variant bovis BCG Korea 1168P (Prokaryotes > Bacteria > Actinomycetota > Mycobacterium)
Derived from the reference map by orthology, which does not show that the pathway is active here.
Only part of this genome's gene assignments is listed here.
Class: Pathway map

## Cobalamin biosynthesis, cobyrinate a,c-diamide => cobalamin (module M00122, complete in this genome)
1) Cob(II)yrinate a,c diamide => Adenosyl cobyrinate a,c diamide. 2 ATP + 2 Cob(II)yrinate a,c diamide + [Reduced NADPH---hemoprotein reductase] <=> 2 Triphosphate + 2 Adenosyl cobyrinate a,c diamide + [Oxidized NADPH---hemoprotein reductase] (R12184, EC 2.5.1.17). Catalysed by cob(I)alamin adenosyltransferase: K60_014110; cob(I)alamin adenosyltransferase: K60_029480.
2) Adenosyl cobyrinate a,c diamide => Adenosyl cobyrinate hexaamide. Adenosyl cobyrinate a,c diamide + 4 L-Glutamine + 4 ATP + 4 H2O <=> Adenosyl cobyrinate hexaamide + 4 L-Glutamate + 4 Orthophosphate + 4 ADP (R05225, EC 6.3.5.10). Catalysed by adenosylcobyric acid synthase: K60_002770.
3) Adenosyl cobyrinate hexaamide => Adenosyl cobinamide. ATP + Adenosyl cobyrinate hexaamide + (R)-1-Aminopropan-2-ol <=> ADP + Orthophosphate + Adenosyl cobinamide (R07302, EC 6.3.1.10). Catalysed by adenosylcobinamide-phosphate synthase: K60_023200.
4) Adenosyl cobinamide => Adenosyl cobinamide phosphate. Adenosyl cobinamide + ATP <=> Adenosyl cobinamide phosphate + ADP (R05221, EC 2.7.1.156). Catalysed by adenosylcobinamide kinase / adenosylcobinamide-phosphate guanylyltransferase: K60_002760. Alternatively: Adenosyl cobinamide + GTP <=> Adenosyl cobinamide phosphate + GDP (R06558, EC 2.7.1.156). Catalysed by adenosylcobinamide kinase / adenosylcobinamide-phosphate guanylyltransferase: K60_002760.
Alternative to steps 3-4: Adenosyl cobyrinate hexaamide => Adenosyl cobinamide phosphate. Adenosyl cobyrinate hexaamide + D-1-Aminopropan-2-ol O-phosphate + ATP <=> Adenosyl cobinamide phosphate + ADP + Orthophosphate (R06529, EC 6.3.1.10). Catalysed by adenosylcobinamide-phosphate synthase: K60_023200.
5) Adenosyl cobinamide phosphate => Adenosine-GDP-cobinamide. Adenosyl cobinamide phosphate + GTP <=> Adenosine-GDP-cobinamide + Diphosphate (R05222, EC 2.7.7.62). Catalysed by adenosylcobinamide kinase / adenosylcobinamide-phosphate guanylyltransferase: K60_002760.
6) New starting compound: Dimethylbenzimidazole => N1-(5-Phospho-alpha-D-ribosyl)-5,6-dimethylbenzimidazole. Nicotinate D-ribonucleotide + Dimethylbenzimidazole <=> Nicotinate + N1-(5-Phospho-alpha-D-ribosyl)-5,6-dimethylbenzimidazole + H+ (R04148, EC 2.4.2.21). Catalysed by nicotinate-nucleotide--dimethylbenzimidazole phosphoribosyltransferase: K60_022890.
7) N1-(5-Phospho-alpha-D-ribosyl)-5,6-dimethylbenzimidazole => alpha-Ribazole. N1-(5-Phospho-alpha-D-ribosyl)-5,6-dimethylbenzimidazole + H2O <=> alpha-Ribazole + Orthophosphate (R04594, EC 3.1.3.73). Catalysed by ribonuclease H / adenosylcobalamin/alpha-ribazole phosphatase: K60_023120.
8) Adenosine-GDP-cobinamide + alpha-Ribazole => Cobamide coenzyme. Cobamide coenzyme + GMP <=> Adenosine-GDP-cobinamide + alpha-Ribazole (R05223, EC 2.7.8.26). Catalysed by adenosylcobinamide-GDP ribazoletransferase: K60_022900.

## Heme biosynthesis, bacteria, glutamyl-tRNA => coproporphyrin III => heme (module M00926, complete in this genome)
1) L-Glutamyl-tRNA(Glu) => (S)-4-Amino-5-oxopentanoate. L-Glutamyl-tRNA(Glu) + NADPH + H+ <=> (S)-4-Amino-5-oxopentanoate + tRNA(Glu) + NADP+ (R04109, EC 1.2.1.70). Catalysed by glutamyl-tRNA reductase: K60_005390.
2) (S)-4-Amino-5-oxopentanoate => 5-Aminolevulinate. 5-Aminolevulinate <=> (S)-4-Amino-5-oxopentanoate (R02272, EC 5.4.3.8). Catalysed by glutamate-1-semialdehyde 2,1-aminomutase: K60_005550.
3) 5-Aminolevulinate => Porphobilinogen. 2 5-Aminolevulinate <=> Porphobilinogen + 2 H2O (R00036, EC 4.2.1.24). Catalysed by porphobilinogen synthase: K60_005420.
4) Porphobilinogen => Hydroxymethylbilane. 4 Porphobilinogen + H2O <=> Hydroxymethylbilane + 4 Ammonia (R00084, EC 2.5.1.61). Catalysed by hydroxymethylbilane synthase: K60_005400.
5) Hydroxymethylbilane => Uroporphyrinogen III. Hydroxymethylbilane <=> Uroporphyrinogen III + H2O (R03165, EC 4.2.1.75). Catalysed by uroporphyrinogen-III synthase: K60_002810; uroporphyrinogen III methyltransferase / synthase: K60_005410.
6) Uroporphyrinogen III => Coproporphyrinogen III. Uroporphyrinogen III <=> Coproporphyrinogen III + 4 CO2 (R03197, EC 4.1.1.37). Catalysed by uroporphyrinogen decarboxylase: K60_027700.
7) Coproporphyrinogen III => Coproporphyrin III. Coproporphyrinogen III + 3 Oxygen <=> Coproporphyrin III + 3 Hydrogen peroxide (R04178, EC 1.3.3.15). Catalysed by protoporphyrinogen/coproporphyrinogen III oxidase: K60_027690.
8) Coproporphyrin III => Fe-coproporphyrin III. Fe-coproporphyrin III + 2 H+ <=> Coproporphyrin III + Fe2+ (R11329, EC 4.99.1.9). Catalysed by protoporphyrin/coproporphyrin ferrochelatase: K60_015920.
9) Fe-coproporphyrin III => Heme. Fe-coproporphyrin III + 2 Hydrogen peroxide <=> Heme + 2 CO2 + 4 H2O (R11522, EC 1.3.98.5). Catalysed by hydrogen peroxide-dependent heme synthase: K60_027680.

## Siroheme biosynthesis, glutamyl-tRNA => siroheme (module M00846, complete in this genome)
1) L-Glutamyl-tRNA(Glu) => (S)-4-Amino-5-oxopentanoate. Reaction R04109 (K60_005390), as in step 1 of module M00926.
2) (S)-4-Amino-5-oxopentanoate => 5-Aminolevulinate. Reaction R02272 (K60_005550), as in step 2 of module M00926.
3) 5-Aminolevulinate => Porphobilinogen. Reaction R00036 (K60_005420), as in step 3 of module M00926.
4) Porphobilinogen => Hydroxymethylbilane. Reaction R00084 (K60_005400), as in step 4 of module M00926.
5) Hydroxymethylbilane => Uroporphyrinogen III. Reaction R03165 (K60_002810, K60_005410), as in step 5 of module M00926.
6) Uroporphyrinogen III => Precorrin 2. 2 S-Adenosyl-L-methionine + Uroporphyrinogen III <=> 2 S-Adenosyl-L-homocysteine + Precorrin 2 (R03194, EC 2.1.1.107). Catalysed by uroporphyrin-III C-methyltransferase / precorrin-2 dehydrogenase / sirohydrochlorin ferrochelatase: K60_029460; uroporphyrinogen III methyltransferase / synthase: K60_005410.
7) Precorrin 2 => Sirohydrochlorin. Precorrin 2 + NAD+ <=> Sirohydrochlorin + NADH + H+ (R03947, EC 1.3.1.76). Catalysed by uroporphyrin-III C-methyltransferase / precorrin-2 dehydrogenase / sirohydrochlorin ferrochelatase: K60_029460.
8) Sirohydrochlorin => Siroheme. Siroheme + 2 H+ <=> Fe2+ + Sirohydrochlorin (R02864, EC 4.99.1.4). Catalysed by uroporphyrin-III C-methyltransferase / precorrin-2 dehydrogenase / sirohydrochlorin ferrochelatase: K60_029460.

## Pyrimidine ribonucleotide biosynthesis, UMP => UDP/UTP,CDP/CTP (module M00052, complete in this genome)
1) UMP <=> UDP. ATP + UMP <=> ADP + UDP (R00158, EC 2.7.4.22). Catalysed by uridylate kinase: K60_029850.
2) UDP <=> UTP. ATP + UDP <=> ADP + UTP (R00156, EC 2.7.4.6). Catalysed by nucleoside-diphosphate kinase: K60_025410.
3) UTP => CTP. ATP + UTP + Ammonia <=> ADP + Orthophosphate + CTP (R00571, EC 6.3.4.2). Catalysed by CTP synthase: K60_017840. Alternatively: ATP + UTP + L-Glutamine + H2O <=> ADP + Orthophosphate + CTP + L-Glutamate (R00573, EC 6.3.4.2). Catalysed by CTP synthase: K60_017840.
4) CTP <=> CDP. ATP + CDP <=> ADP + CTP (R00570, EC 2.7.4.6). Catalysed by nucleoside-diphosphate kinase: K60_025410.

## NAD biosynthesis, aspartate => quinolinate => NAD (module M00115, complete in this genome)
1) L-Aspartate => Iminoaspartate. L-Aspartate + Oxygen <=> Iminoaspartate + Hydrogen peroxide (R00481, EC 1.4.3.16). Catalysed by L-aspartate oxidase: K60_016780.
2) Iminoaspartate => Quinolinate. Quinolinate + 2 H2O + Orthophosphate <=> Iminoaspartate + Glycerone phosphate (R04292, EC 2.5.1.72). Catalysed by quinolinate synthase: K60_016770.
3) Quinolinate => Nicotinate D-ribonucleotide. Nicotinate D-ribonucleotide + Diphosphate + CO2 <=> Quinolinate + 5-Phospho-alpha-D-ribose 1-diphosphate (R03348, EC 2.4.2.19). Catalysed by nicotinate-nucleotide pyrophosphorylase (carboxylating): K60_016790.
4) Nicotinate D-ribonucleotide => Deamino-NAD+. ATP + Nicotinate D-ribonucleotide <=> Diphosphate + Deamino-NAD+ (R03005, EC 2.7.7.18). Catalysed by nicotinate-nucleotide adenylyltransferase: K60_025120.
5) Deamino-NAD+ => NAD+. ATP + Deamino-NAD+ + L-Glutamine + H2O <=> AMP + Diphosphate + NAD+ + L-Glutamate (R00257, EC 6.3.5.1). Catalysed by NAD+ synthase (glutamine-hydrolysing): K60_025340.

## Pantothenate biosynthesis, valine/L-aspartate => pantothenate (module M00119, complete in this genome)
1) L-Valine <=> 3-Methyl-2-oxobutanoic acid. L-Valine + 2-Oxoglutarate <=> 3-Methyl-2-oxobutanoic acid + L-Glutamate (R01214, EC 2.6.1.42). Catalysed by branched-chain amino acid aminotransferase: K60_022920.
2) 3-Methyl-2-oxobutanoic acid => 2-Dehydropantoate. 5,10-Methylenetetrahydrofolate + 3-Methyl-2-oxobutanoic acid + H2O <=> Tetrahydrofolate + 2-Dehydropantoate (R01226, EC 2.1.2.11). Catalysed by 3-methyl-2-oxobutanoate hydroxymethyltransferase: K60_023090.
3) 2-Dehydropantoate => (R)-Pantoate. (R)-Pantoate + NADP+ <=> 2-Dehydropantoate + NADPH + H+ (R02472, EC 1.1.1.169). Catalysed by 2-dehydropantoate 2-reductase: K60_026750.
4) New starting compound: L-Aspartate => beta-Alanine. L-Aspartate <=> beta-Alanine + CO2 (R00489, EC 4.1.1.11). Catalysed by aspartate 1-decarboxylase: K60_037390.
5) (R)-Pantoate + beta-Alanine => Pantothenate. ATP + (R)-Pantoate + beta-Alanine <=> AMP + Diphosphate + Pantothenate (R02473, EC 6.3.2.1). Catalysed by pantoate--beta-alanine ligase: K60_037400.

## Coenzyme A biosynthesis, pantothenate => CoA (module M00120, complete in this genome)
1) Pantothenate => D-4'-Phosphopantothenate. ATP + Pantothenate <=> ADP + D-4'-Phosphopantothenate (R03018, EC 2.7.1.33). Catalysed by type I pantothenate kinase: K60_011770; type III pantothenate kinase: K60_037380.
2) D-4'-Phosphopantothenate => (R)-4'-Phosphopantothenoyl-L-cysteine. CTP + D-4'-Phosphopantothenate + L-Cysteine <=> CMP + Diphosphate + (R)-4'-Phosphopantothenoyl-L-cysteine (R04231, EC 6.3.2.5). Catalysed by phosphopantothenoylcysteine decarboxylase / phosphopantothenate---cysteine ligase: K60_014940.
3) (R)-4'-Phosphopantothenoyl-L-cysteine => Pantetheine 4'-phosphate. (R)-4'-Phosphopantothenoyl-L-cysteine <=> Pantetheine 4'-phosphate + CO2 (R03269, EC 4.1.1.36). Catalysed by phosphopantothenoylcysteine decarboxylase / phosphopantothenate---cysteine ligase: K60_014940.
4) Pantetheine 4'-phosphate => Dephospho-CoA. ATP + Pantetheine 4'-phosphate <=> Diphosphate + Dephospho-CoA (R03035, EC 2.7.7.3). Catalysed by pantetheine-phosphate adenylyltransferase: K60_030740.
5) Dephospho-CoA => CoA. ATP + Dephospho-CoA <=> ADP + CoA (R00130, EC 2.7.1.24). Catalysed by dephospho-CoA kinase: K60_017140.

## Biotin biosynthesis, pimeloyl-ACP/CoA => biotin (module M00123, complete in this genome)
1) Pimeloyl-[acyl-carrier protein] => 8-Amino-7-oxononanoate. Pimeloyl-[acyl-carrier protein] + L-Alanine <=> 8-Amino-7-oxononanoate + Acyl-carrier protein + CO2 (R10124, EC 2.3.1.47). Catalysed by 8-amino-7-oxononanoate synthase: K60_000360, K60_016680.
2) New starting compound: Pimeloyl-CoA => 8-Amino-7-oxononanoate. Pimeloyl-CoA + L-Alanine <=> 8-Amino-7-oxononanoate + CoA + CO2 (R03210, EC 2.3.1.47). Catalysed by 8-amino-7-oxononanoate synthase: K60_000360, K60_016680.
3) 8-Amino-7-oxononanoate => 7,8-Diaminononanoate. S-Adenosyl-L-methionine + 8-Amino-7-oxononanoate <=> S-Adenosyl-4-methylthio-2-oxobutanoate + 7,8-Diaminononanoate (R03231, EC 2.6.1.62). Catalysed by adenosylmethionine---8-amino-7-oxononanoate aminotransferase: K60_016670.
4) 7,8-Diaminononanoate => Dethiobiotin. ATP + 7,8-Diaminononanoate + CO2 <=> ADP + Orthophosphate + Dethiobiotin (R03182, EC 6.3.3.3). Catalysed by dethiobiotin synthetase: K60_016690.
5) Dethiobiotin => Biotin. Dethiobiotin + Sulfur donor + 2 S-Adenosyl-L-methionine + 2 e- + 2 H+ <=> Biotin + 2 L-Methionine + 2 5'-Deoxyadenosine (R01078, EC 2.8.1.6). Catalysed by biotin synthase: K60_016730.

## Adenine ribonucleotide biosynthesis, IMP => ADP,ATP (module M00049, complete in this genome)
1) IMP => N6-(1,2-Dicarboxyethyl)-AMP. GTP + IMP + L-Aspartate <=> GDP + Orthophosphate + N6-(1,2-Dicarboxyethyl)-AMP (R01135, EC 6.3.4.4). Catalysed by adenylosuccinate synthase: K60_003770.
2) N6-(1,2-Dicarboxyethyl)-AMP => AMP. N6-(1,2-Dicarboxyethyl)-AMP <=> Fumarate + AMP (R01083, EC 4.3.2.2). Catalysed by adenylosuccinate lyase: K60_008300.
3) AMP => ADP. ATP + AMP <=> 2 ADP (R00127, EC 2.7.4.3). Catalysed by adenylate kinase: K60_007810.
4) ADP => ATP. ATP + NDP <=> ADP + Nucleoside triphosphate (R00331, EC 2.7.4.6). Catalysed by nucleoside-diphosphate kinase: K60_025410.

## Lipoic acid biosynthesis, plants and bacteria, octanoyl-ACP => dihydrolipoyl-E2/H (module M00881, complete in this genome)
1) Octanoyl-[acp] => [Lipoyl-carrier protein E2]-N6-octanoyl-L-lysine. Octanoyl-[acp] + Lipoyl-carrier protein E2 <=> [Lipoyl-carrier protein E2]-N6-octanoyl-L-lysine + Acyl-carrier protein (R12427, EC 2.3.1.181). Catalysed by lipoyl(octanoyl) transferase: K60_022990.
2) [Lipoyl-carrier protein E2]-N6-octanoyl-L-lysine => Enzyme N6-(dihydrolipoyl)lysine. [Lipoyl-carrier protein E2]-N6-octanoyl-L-lysine + [Fe-S] cluster scaffold protein carrying a [4Fe-4S]2+ cluster + 2 S-Adenosyl-L-methionine + 2 Reduced [2Fe-2S] ferredoxin + 8 H+ <=> Enzyme N6-(dihydrolipoyl)lysine + [Fe-S] cluster scaffold protein + 2 Hydrogen sulfide + 4 Fe2+ + 2 L-Methionine + 2 5'-Deoxyadenosine + 2 Oxidized [2Fe-2S] ferredoxin (R12423, EC 2.8.1.8). Catalysed by lipoyl synthase: K60_023000.
3) From the substrate of step 1: Octanoyl-[acp] => [Glycine cleavage system H]-N6-octanoyl-L-lysine. Octanoyl-[acp] + Glycine cleavage system H <=> [Glycine cleavage system H]-N6-octanoyl-L-lysine + Acyl-carrier protein (R12428, EC 2.3.1.181). Catalysed by lipoyl(octanoyl) transferase: K60_022990.
4) [Glycine cleavage system H]-N6-octanoyl-L-lysine => Dihydrolipoylprotein. [Glycine cleavage system H]-N6-octanoyl-L-lysine + [Fe-S] cluster scaffold protein carrying a [4Fe-4S]2+ cluster + 2 S-Adenosyl-L-methionine + 2 Reduced [2Fe-2S] ferredoxin + 8 H+ <=> Dihydrolipoylprotein + [Fe-S] cluster scaffold protein + 2 Hydrogen sulfide + 4 Fe2+ + 2 L-Methionine + 2 5'-Deoxyadenosine + 2 Oxidized [2Fe-2S] ferredoxin (R12424, EC 2.8.1.8). Catalysed by lipoyl synthase: K60_023000.

## Cobalamin biosynthesis, aerobic, uroporphyrinogen III => precorrin 2 => cobyrinate a,c-diamide (module M00925, partly present)
1) Uroporphyrinogen III => Precorrin 2. Reaction R03194 (K60_029460, K60_005410), as in step 6 of module M00846.
2) Precorrin 2 => Precorrin 3A. S-Adenosyl-L-methionine + Precorrin 2 <=> S-Adenosyl-L-homocysteine + Precorrin 3A + H+ (R03948, EC 2.1.1.130). Catalysed by precorrin-2 C20-methyltransferase / precorrin-3B C17-methyltransferase: K60_021460.
3) Precorrin 3A => Precorrin 3B. Precorrin 3A + Oxygen + NADH + H+ <=> Precorrin 3B + NAD+ + H2O (R05217, EC 1.14.13.83). Catalysed by precorrin-3B synthase: K60_021440.
4) Precorrin 3B => Precorrin 4. S-Adenosyl-L-methionine + Precorrin 3B <=> S-Adenosyl-L-homocysteine + Precorrin 4 (R05180, EC 2.1.1.131). Catalysed by precorrin-2 C20-methyltransferase / precorrin-3B C17-methyltransferase: K60_021460.
5) Precorrin 4 => Precorrin 5. S-Adenosyl-L-methionine + Precorrin 4 <=> S-Adenosyl-L-homocysteine + Precorrin 5 (R05181, EC 2.1.1.133). Catalysed by precorrin-4/cobalt-precorrin-4 C11-methyltransferase: K60_021510.
6) Precorrin 5 => Precorrin 6X. Reaction R05219.
7) Precorrin 6X => Precorrin 6Y. Precorrin 6Y + NADP+ <=> Precorrin 6X + NADPH + H+ (R05150, EC 1.3.1.54). Catalysed by precorrin-6A/cobalt-precorrin-6A reductase: K60_021500.
8) Precorrin 6Y => Precorrin 8X. 2 S-Adenosyl-L-methionine + Precorrin 6Y <=> 2 S-Adenosyl-L-homocysteine + Precorrin 8X + CO2 (R05149, EC 2.1.1.132). Catalysed by precorrin-6B C5,15-methyltransferase / cobalt-precorrin-6B C5,C15-methyltransferase: K60_021520.
9) Precorrin 8X <=> Hydrogenobyrinate (R05177, EC 5.4.99.61). Catalysed by precorrin-8X/cobalt-precorrin-8 methylmutase: K60_021450.
10) Hydrogenobyrinate => Hydrogenobyrinate a,c diamide. Hydrogenobyrinate + 2 L-Glutamine + 2 ATP + 2 H2O <=> Hydrogenobyrinate a,c diamide + 2 Orthophosphate + 2 L-Glutamate + 2 ADP (R05224, EC 6.3.5.9). Catalysed by cobyrinic acid a,c-diamide synthase: K60_029470.
11) Hydrogenobyrinate a,c diamide => Cob(II)yrinate a,c diamide. Hydrogenobyrinate a,c diamide + Cobalt ion + ATP + H2O <=> Cob(II)yrinate a,c diamide + Orthophosphate + ADP + H+ (R05227, EC 6.6.1.2). Catalysed by cobaltochelatase CobN: K60_021410.

## Heme biosynthesis, plants and bacteria, glutamate => heme (module M00121, partly present)
1) L-Glutamate => L-Glutamyl-tRNA(Glu). tRNA(Glu) + L-Glutamate + ATP <=> L-Glutamyl-tRNA(Glu) + Diphosphate + AMP (R05578, EC 6.1.1.17). Catalysed by glutamyl-tRNA synthetase: K60_031020.
2) L-Glutamyl-tRNA(Glu) => (S)-4-Amino-5-oxopentanoate. Reaction R04109 (K60_005390), as in step 1 of module M00926.
3) (S)-4-Amino-5-oxopentanoate => 5-Aminolevulinate. Reaction R02272 (K60_005550), as in step 2 of module M00926.
4) 5-Aminolevulinate => Porphobilinogen. Reaction R00036 (K60_005420), as in step 3 of module M00926.
5) Porphobilinogen => Hydroxymethylbilane. Reaction R00084 (K60_005400), as in step 4 of module M00926.
6) Hydroxymethylbilane => Uroporphyrinogen III. Reaction R03165 (K60_002810, K60_005410), as in step 5 of module M00926.
7) Uroporphyrinogen III => Coproporphyrinogen III. Reaction R03197 (K60_027700), as in step 6 of module M00926.
8) Coproporphyrinogen III => Protoporphyrinogen IX. Reaction R03220 or R06895.
9) Protoporphyrinogen IX => Protoporphyrin. Protoporphyrinogen IX + 3 Oxygen <=> Protoporphyrin + 3 Hydrogen peroxide (R03222, EC 1.3.3.4). Catalysed by protoporphyrinogen/coproporphyrinogen III oxidase: K60_027690.
10) Protoporphyrin => Heme. Protoporphyrin + Fe2+ <=> Heme + 2 H+ (R00310, EC 4.98.1.1). Catalysed by protoporphyrin/coproporphyrin ferrochelatase: K60_015920.

## Riboflavin biosynthesis, plants and bacteria, GTP => riboflavin/FMN/FAD (module M00125, partly present)
1) GTP => 2,5-Diamino-6-(5-phospho-D-ribosylamino)pyrimidin-4(3H)-one. GTP + 4 H2O <=> Formate + 2,5-Diamino-6-(5-phospho-D-ribosylamino)pyrimidin-4(3H)-one + 2 Orthophosphate (R00425, EC 3.5.4.25). Catalysed by 3,4-dihydroxy 2-butanone 4-phosphate synthase / GTP cyclohydrolase II: K60_015180, K60_020320.
2) 2,5-Diamino-6-(5-phospho-D-ribosylamino)pyrimidin-4(3H)-one => 5-Amino-6-(5'-phosphoribosylamino)uracil. 2,5-Diamino-6-(5-phospho-D-ribosylamino)pyrimidin-4(3H)-one + H2O <=> 5-Amino-6-(5'-phosphoribosylamino)uracil + Ammonia (R03459, EC 3.5.4.26). Catalysed by diaminohydroxyphosphoribosylaminopyrimidine deaminase / 5-amino-6-(5-phosphoribosylamino)uracil reductase: K60_015120.
3) 5-Amino-6-(5'-phosphoribosylamino)uracil => 5-Amino-6-(5'-phospho-D-ribitylamino)uracil. 5-Amino-6-(5'-phospho-D-ribitylamino)uracil + NADP+ <=> 5-Amino-6-(5'-phosphoribosylamino)uracil + NADPH + H+ (R03458, EC 1.1.1.193). Catalysed by diaminohydroxyphosphoribosylaminopyrimidine deaminase / 5-amino-6-(5-phosphoribosylamino)uracil reductase: K60_015120.
4) 5-Amino-6-(5'-phospho-D-ribitylamino)uracil => 5-Amino-6-(1-D-ribitylamino)uracil. Reaction R07280.
5) New starting compound: D-Ribulose 5-phosphate => L-3,4-Dihydroxybutan-2-one 4-phosphate. D-Ribulose 5-phosphate <=> L-3,4-Dihydroxybutan-2-one 4-phosphate + Formate (R07281, EC 4.1.99.12). Catalysed by 3,4-dihydroxy 2-butanone 4-phosphate synthase / GTP cyclohydrolase II: K60_015180, K60_020320.
6) 5-Amino-6-(1-D-ribitylamino)uracil + L-3,4-Dihydroxybutan-2-one 4-phosphate => 6,7-Dimethyl-8-(D-ribityl)lumazine. 5-Amino-6-(1-D-ribitylamino)uracil + L-3,4-Dihydroxybutan-2-one 4-phosphate <=> 6,7-Dimethyl-8-(D-ribityl)lumazine + 2 H2O + Orthophosphate (R04457, EC 2.5.1.78). Catalysed by 6,7-dimethyl-8-ribityllumazine synthase: K60_015190.
7) 6,7-Dimethyl-8-(D-ribityl)lumazine => Riboflavin. 2 6,7-Dimethyl-8-(D-ribityl)lumazine <=> Riboflavin + 5-Amino-6-(1-D-ribitylamino)uracil (R00066, EC 2.5.1.9). Catalysed by riboflavin synthase: K60_015150.
8) Riboflavin => FMN. ATP + Riboflavin <=> ADP + FMN (R00549, EC 2.7.1.26). Catalysed by riboflavin kinase / FMN adenylyltransferase: K60_028830.
9) FMN => FAD. ATP + FMN <=> Diphosphate + FAD (R00161, EC 2.7.7.2). Catalysed by riboflavin kinase / FMN adenylyltransferase: K60_028830.

## Menaquinone biosynthesis, chorismate (+ polyprenyl-PP) => menaquinol (module M00116, partly present)
1) Chorismate <=> Isochorismate. Reaction R01717.
2) Isochorismate => 2-Succinyl-5-enolpyruvyl-6-hydroxy-3-cyclohexene-1-carboxylate. Isochorismate + 2-Oxoglutarate <=> 2-Succinyl-5-enolpyruvyl-6-hydroxy-3-cyclohexene-1-carboxylate + CO2 (R08165, EC 2.2.1.9). Catalysed by 2-succinyl-5-enolpyruvyl-6-hydroxy-3-cyclohexene-1-carboxylate synthase: K60_005890.
3) 2-Succinyl-5-enolpyruvyl-6-hydroxy-3-cyclohexene-1-carboxylate => (1R,6R)-6-Hydroxy-2-succinylcyclohexa-2,4-diene-1-carboxylate. Reaction R08166.
4) (1R,6R)-6-Hydroxy-2-succinylcyclohexa-2,4-diene-1-carboxylate => 2-Succinylbenzoate. 2-Succinylbenzoate + H2O <=> (1R,6R)-6-Hydroxy-2-succinylcyclohexa-2,4-diene-1-carboxylate (R04031, EC 4.2.1.113). Catalysed by o-succinylbenzoate synthase: K60_005870.
